One subsystem of EromaleaeSJ2008 (maureencarey/paradigm), a genome-scale metabolic model of an organism or community that the file does not name: 44 reactions and 7 genes.
The model file names no subsystems; reactions are grouped by the subsystem or pathway that their identifiers have in BiGG, VMH, KEGG or MetaCyc, so a group may be only a fragment of its pathway.

- ATP [cytoplasm] + H2O [cytoplasm] + Nitrate [extracellular] → ADP [cytoplasm] + H+ [cytoplasm] + Nitrate [cytoplasm] + Phosphate [cytoplasm]. Nitrate transport via ABC system (periplasm) (EC 3.6.3.26), encoded by EROM_111470-t26_1-p1.
- ATP [cytoplasm] + H2O [cytoplasm] + Phosphatidylethanolamine (dihexadecanoyl, n-C16:0) [cytoplasm] → ADP [cytoplasm] + H+ [cytoplasm] + Phosphatidylethanolamine (dihexadecanoyl, n-C16:0) [extracellular] + Phosphate [cytoplasm]. Phosphatidylethanolamine transport via ABC system (n-C16:0, periplasm), encoded by EROM_011250-t26_1-p1 or EROM_030140-t26_1-p1 or EROM_101120-t26_1-p1 or EROM_111080-t26_1-p1.
- ATP [cytoplasm] + H2O [cytoplasm] + Phosphatidylethanolamine (dihexadec-9enoyl, n-C16:1) [cytoplasm] → ADP [cytoplasm] + H+ [cytoplasm] + Phosphatidylethanolamine (dihexadec-9enoyl, n-C16:1) [extracellular] + Phosphate [cytoplasm]. Phosphatidylethanolamine transport via ABC system (n-C16:1, periplasm), encoded by EROM_011250-t26_1-p1 or EROM_030140-t26_1-p1 or EROM_101120-t26_1-p1 or EROM_111080-t26_1-p1.
- ATP [cytoplasm] + H2O [cytoplasm] + Phosphatidylglycerol (didodecanoyl, n-C12:0) [cytoplasm] → ADP [cytoplasm] + H+ [cytoplasm] + Phosphatidylglycerol (didodecanoyl, n-C12:0) [extracellular] + Phosphate [cytoplasm]. Phosphatidylglycerol transport via ABC system (n-C12:0, periplasm), encoded by EROM_011250-t26_1-p1 or EROM_030140-t26_1-p1 or EROM_101120-t26_1-p1 or EROM_111080-t26_1-p1.
- ATP [cytoplasm] + H2O [cytoplasm] + Phosphatidylglycerol (ditetradecanoyl, n-C14:0) [cytoplasm] → ADP [cytoplasm] + H+ [cytoplasm] + Phosphatidylglycerol (ditetradecanoyl, n-C14:0) [extracellular] + Phosphate [cytoplasm]. Phosphatidylglycerol transport via ABC system (n-C14:0, periplasm), encoded by EROM_011250-t26_1-p1 or EROM_030140-t26_1-p1 or EROM_101120-t26_1-p1 or EROM_111080-t26_1-p1.
- ATP [cytoplasm] + H2O [cytoplasm] + Phosphatidylglycerol (dioctadec-11-enoyl, n-C18:1) [cytoplasm] → ADP [cytoplasm] + H+ [cytoplasm] + Phosphatidylglycerol (dioctadec-11-enoyl, n-C18:1) [extracellular] + Phosphate [cytoplasm]. Phosphatidylglycerol transport via ABC system (n-C18:1, periplasm), encoded by EROM_011250-t26_1-p1 or EROM_030140-t26_1-p1 or EROM_101120-t26_1-p1 or EROM_111080-t26_1-p1.
- Iron (Fe3+) [extracellular] + GTP [cytoplasm] + H2O [cytoplasm] → Iron (Fe3+) [cytoplasm] + GDP [cytoplasm] + H+ [cytoplasm] + Phosphate [cytoplasm]. Iron (III) transport via ABC system (GTP) (periplasm), encoded by EROM_081290-t26_1-p1.
- ATP [cytoplasm] + H2O [cytoplasm] + Sulfoacetate [extracellular] → ADP [cytoplasm] + H+ [cytoplasm] + Phosphate [cytoplasm] + Sulfoacetate [cytoplasm]. Sulfoacetate transport via ABC system (periplasm), encoded by EROM_051230-t26_1-p1 or EROM_111470-t26_1-p1.
- ATP [cytoplasm] + H2O [cytoplasm] + Phosphatidylglycerophosphate (dihexadec-9-enoyl, n-C16:1) [cytoplasm] → ADP [cytoplasm] + H+ [cytoplasm] + Phosphatidylglycerophosphate (dihexadec-9-enoyl, n-C16:1) [extracellular] + Phosphate [cytoplasm]. Phosphatidylglycerophosphate transport via ABC system (n-C16:1, periplasm), encoded by EROM_011250-t26_1-p1 or EROM_030140-t26_1-p1 or EROM_101120-t26_1-p1 or EROM_111080-t26_1-p1.
- ATP [cytoplasm] + H2O [cytoplasm] + Phosphatidylglycerophosphate (dioctadecanoyl, n-C18:0) [cytoplasm] → ADP [cytoplasm] + H+ [cytoplasm] + Phosphatidylglycerophosphate (dioctadecanoyl, n-C18:0) [extracellular] + Phosphate [cytoplasm]. Phosphatidylglycerophosphate transport via ABC system (n-C18:0, periplasm), encoded by EROM_011250-t26_1-p1 or EROM_030140-t26_1-p1 or EROM_101120-t26_1-p1 or EROM_111080-t26_1-p1.
- ATP [cytoplasm] + Butanesulfonate [extracellular] + H2O [cytoplasm] → ADP [cytoplasm] + Butanesulfonate [cytoplasm] + H+ [cytoplasm] + Phosphate [cytoplasm]. Butanesulfonate transport via ABC system (periplasm), encoded by EROM_051230-t26_1-p1 or EROM_111470-t26_1-p1.
- ATP [cytoplasm] + H2O [cytoplasm] + KDO(2)-lipid IV(A) [cytoplasm] → ADP [cytoplasm] + H+ [cytoplasm] + KDO(2)-lipid IV(A) [extracellular] + Phosphate [cytoplasm]. KDO(2)-lipid IV A transport via ABC system (periplasm), encoded by EROM_011250-t26_1-p1 or EROM_030140-t26_1-p1 or EROM_101120-t26_1-p1 or EROM_111080-t26_1-p1.
- D-Alanyl-D-alanine [extracellular] + ATP [cytoplasm] + H2O [cytoplasm] → ADP [cytoplasm] + D-Alanyl-D-alanine [cytoplasm] + H+ [cytoplasm] + Phosphate [cytoplasm]. D-alanyl-D-alanine (DalaDala) transport via ABC system (periplasm), encoded by EROM_111470-t26_1-p1.
- ATP [cytoplasm] + H2O [cytoplasm] + Phosphatidylserine (ditetradecanoyl, n-C14:0) [cytoplasm] → ADP [cytoplasm] + H+ [cytoplasm] + Phosphate [cytoplasm] + Phosphatidylserine (ditetradecanoyl, n-C14:0) [extracellular]. Phosphatidylserine transport via ABC system (n-C14:0, periplasm), encoded by EROM_011250-t26_1-p1.
- ATP [cytoplasm] + H2O [cytoplasm] + Phosphatidylserine (dioctadecanoyl, n-C18:0) [cytoplasm] → ADP [cytoplasm] + H+ [cytoplasm] + Phosphate [cytoplasm] + Phosphatidylserine (dioctadecanoyl, n-C18:0) [extracellular]. Phosphatidylserine transport via ABC system (n-C18:0, periplasm), encoded by EROM_011250-t26_1-p1.
- D-Allose [extracellular] + ATP [cytoplasm] + H2O [cytoplasm] → ADP [cytoplasm] + D-Allose [cytoplasm] + H+ [cytoplasm] + Phosphate [cytoplasm]. D-allose transport via ABC system (periplasm), encoded by EROM_111470-t26_1-p1.
- ATP [cytoplasm] + H2O [cytoplasm] + Isethionic acid [extracellular] → ADP [cytoplasm] + H+ [cytoplasm] + Isethionic acid [cytoplasm] + Phosphate [cytoplasm]. Isethionate transport via ABC system (periplasm), encoded by EROM_051230-t26_1-p1 or EROM_111470-t26_1-p1.
- ATP [cytoplasm] + H2O [cytoplasm] + 1,2-ditetradec-7-enoyl-sn-glycerol 3-phosphate [cytoplasm] → ADP [cytoplasm] + H+ [cytoplasm] + 1,2-ditetradec-7-enoyl-sn-glycerol 3-phosphate [extracellular] + Phosphate [cytoplasm]. Phosphatidate transport via ABC system (n-C14:1, periplasm), encoded by EROM_011250-t26_1-p1 or EROM_030140-t26_1-p1 or EROM_101120-t26_1-p1 or EROM_111080-t26_1-p1.
- ATP [cytoplasm] + H2O [cytoplasm] + Phosphatidylethanolamine (ditetradecanoyl, n-C14:0) [cytoplasm] → ADP [cytoplasm] + H+ [cytoplasm] + Phosphatidylethanolamine (ditetradecanoyl, n-C14:0) [extracellular] + Phosphate [cytoplasm]. Phosphatidylethanolamine transport via ABC system (n-C14:0, periplasm), encoded by EROM_011250-t26_1-p1 or EROM_030140-t26_1-p1 or EROM_101120-t26_1-p1 or EROM_111080-t26_1-p1.
- ATP [cytoplasm] + H2O [cytoplasm] + Phosphatidylglycerol (dihexadecanoyl, n-C16:0) [cytoplasm] → ADP [cytoplasm] + H+ [cytoplasm] + Phosphatidylglycerol (dihexadecanoyl, n-C16:0) [extracellular] + Phosphate [cytoplasm]. Phosphatidylglycerol transport via ABC system (n-C16:0, periplasm), encoded by EROM_011250-t26_1-p1 or EROM_030140-t26_1-p1 or EROM_101120-t26_1-p1 or EROM_111080-t26_1-p1.
- ATP [cytoplasm] + H2O [cytoplasm] + Phosphatidylglycerophosphate (didodecanoyl, n-C12:0) [cytoplasm] → ADP [cytoplasm] + H+ [cytoplasm] + Phosphatidylglycerophosphate (didodecanoyl, n-C12:0) [extracellular] + Phosphate [cytoplasm]. Phosphatidylglycerophosphate transport via ABC system (n-C12:0, periplasm), encoded by EROM_011250-t26_1-p1 or EROM_030140-t26_1-p1 or EROM_101120-t26_1-p1 or EROM_111080-t26_1-p1.
- ATP [cytoplasm] + H2O [cytoplasm] + Phosphatidylglycerophosphate (ditetradec-7-enoyl, n-C14:1) [cytoplasm] → ADP [cytoplasm] + H+ [cytoplasm] + Phosphatidylglycerophosphate (ditetradec-7-enoyl, n-C14:1) [extracellular] + Phosphate [cytoplasm]. Phosphatidylglycerophosphate transport via ABC system (n-C14:1, periplasm), encoded by EROM_011250-t26_1-p1 or EROM_030140-t26_1-p1 or EROM_101120-t26_1-p1 or EROM_111080-t26_1-p1.
- ATP [cytoplasm] + H2O [cytoplasm] + 1,2-didodecanoyl-sn-glycerol 3-phosphate [cytoplasm] → ADP [cytoplasm] + H+ [cytoplasm] + 1,2-didodecanoyl-sn-glycerol 3-phosphate [extracellular] + Phosphate [cytoplasm]. Phosphatidate transport via ABC system (n-C12:0, periplasm), encoded by EROM_011250-t26_1-p1 or EROM_030140-t26_1-p1 or EROM_101120-t26_1-p1 or EROM_111080-t26_1-p1.
- ATP [cytoplasm] + H2O [cytoplasm] + 1,2-dioctadecanoyl-sn-glycerol 3-phosphate [cytoplasm] → ADP [cytoplasm] + H+ [cytoplasm] + 1,2-dioctadecanoyl-sn-glycerol 3-phosphate [extracellular] + Phosphate [cytoplasm]. Phosphatidate transport via ABC system (n-C18:0, periplasm), encoded by EROM_011250-t26_1-p1 or EROM_030140-t26_1-p1 or EROM_101120-t26_1-p1 or EROM_111080-t26_1-p1.
- ATP [cytoplasm] + H2O [cytoplasm] + 1,2-dioctadec-11-enoyl-sn-glycerol 3-phosphate [cytoplasm] → ADP [cytoplasm] + H+ [cytoplasm] + 1,2-dioctadec-11-enoyl-sn-glycerol 3-phosphate [extracellular] + Phosphate [cytoplasm]. Phosphatidate transport via ABC system (n-C18:1, periplasm), encoded by EROM_011250-t26_1-p1 or EROM_030140-t26_1-p1 or EROM_101120-t26_1-p1 or EROM_111080-t26_1-p1.
- ATP [cytoplasm] + H2O [cytoplasm] + Phosphatidylserine (dioctadec-11-enoyl, n-C18:1) [cytoplasm] → ADP [cytoplasm] + H+ [cytoplasm] + Phosphate [cytoplasm] + Phosphatidylserine (dioctadec-11-enoyl, n-C18:1) [extracellular]. Phosphatidylserine transport via ABC system (n-C18:1, periplasm), encoded by EROM_011250-t26_1-p1.
- ATP [cytoplasm] + H2O [cytoplasm] + Phosphatidylethanolamine (didodecanoyl, n-C12:0) [cytoplasm] → ADP [cytoplasm] + H+ [cytoplasm] + Phosphatidylethanolamine (didodecanoyl, n-C12:0) [extracellular] + Phosphate [cytoplasm]. Phosphatidylethanolamine transport via ABC system (n-C12:0, periplasm), encoded by EROM_011250-t26_1-p1 or EROM_030140-t26_1-p1 or EROM_101120-t26_1-p1 or EROM_111080-t26_1-p1.
- ATP [cytoplasm] + H2O [cytoplasm] + Phosphatidylethanolamine (dioctadecanoyl, n-C18:0) [cytoplasm] → ADP [cytoplasm] + H+ [cytoplasm] + Phosphatidylethanolamine (dioctadecanoyl, n-C18:0) [extracellular] + Phosphate [cytoplasm]. Phosphatidylethanolamine transport via ABC system (n-C18:0, periplasm), encoded by EROM_011250-t26_1-p1 or EROM_030140-t26_1-p1 or EROM_101120-t26_1-p1 or EROM_111080-t26_1-p1.
- ATP [cytoplasm] + H2O [cytoplasm] + Phosphatidylethanolamine (dioctadec-11-enoyl, n-C18:1) [cytoplasm] → ADP [cytoplasm] + H+ [cytoplasm] + Phosphatidylethanolamine (dioctadec-11-enoyl, n-C18:1) [extracellular] + Phosphate [cytoplasm]. Phosphatidylethanolamine transport via ABC system (n-C18:1, periplasm), encoded by EROM_011250-t26_1-p1 or EROM_030140-t26_1-p1 or EROM_101120-t26_1-p1 or EROM_111080-t26_1-p1.
- ATP [cytoplasm] + H2O [cytoplasm] + Phosphatidylglycerol (ditetradec-7-enoyl, n-C14:1) [cytoplasm] → ADP [cytoplasm] + H+ [cytoplasm] + Phosphatidylglycerol (ditetradec-7-enoyl, n-C14:1) [extracellular] + Phosphate [cytoplasm]. Phosphatidylglycerol transport via ABC system (n-C14:1, periplasm), encoded by EROM_011250-t26_1-p1 or EROM_030140-t26_1-p1 or EROM_101120-t26_1-p1 or EROM_111080-t26_1-p1.
- ATP [cytoplasm] + H2O [cytoplasm] + Phosphatidylglycerol (dioctadecanoyl, n-C18:0) [cytoplasm] → ADP [cytoplasm] + H+ [cytoplasm] + Phosphatidylglycerol (dioctadecanoyl, n-C18:0) [extracellular] + Phosphate [cytoplasm]. Phosphatidylglycerol transport via ABC system (n-C18:0, periplasm), encoded by EROM_011250-t26_1-p1 or EROM_030140-t26_1-p1 or EROM_101120-t26_1-p1 or EROM_111080-t26_1-p1.
- ATP [cytoplasm] + H2O [cytoplasm] + Phosphatidylglycerophosphate (ditetradecanoyl, n-C14:0) [cytoplasm] → ADP [cytoplasm] + H+ [cytoplasm] + Phosphatidylglycerophosphate (ditetradecanoyl, n-C14:0) [extracellular] + Phosphate [cytoplasm]. Phosphatidylglycerophosphate transport via ABC system (n-C14:0, periplasm), encoded by EROM_011250-t26_1-p1 or EROM_030140-t26_1-p1 or EROM_101120-t26_1-p1 or EROM_111080-t26_1-p1.
- ATP [cytoplasm] + H2O [cytoplasm] + 1,2-dihexadec-9-enoyl-sn-glycerol 3-phosphate [cytoplasm] → ADP [cytoplasm] + H+ [cytoplasm] + 1,2-dihexadec-9-enoyl-sn-glycerol 3-phosphate [extracellular] + Phosphate [cytoplasm]. Phosphatidate transport via ABC system (n-C16:1, periplasm), encoded by EROM_011250-t26_1-p1 or EROM_030140-t26_1-p1 or EROM_101120-t26_1-p1 or EROM_111080-t26_1-p1.
- ATP [cytoplasm] + H2O [cytoplasm] + Phosphatidylethanolamine (ditetradec-7-enoyl, n-C14:1) [cytoplasm] → ADP [cytoplasm] + H+ [cytoplasm] + Phosphatidylethanolamine (ditetradec-7-enoyl, n-C14:1) [extracellular] + Phosphate [cytoplasm]. Phosphatidylethanolamine transport via ABC system (n-C14:1, periplasm), encoded by EROM_011250-t26_1-p1 or EROM_030140-t26_1-p1 or EROM_101120-t26_1-p1 or EROM_111080-t26_1-p1.
- ATP [cytoplasm] + H2O [cytoplasm] + Phosphatidylglycerol (dihexadec-9-enoyl, n-C16:1) [cytoplasm] → ADP [cytoplasm] + H+ [cytoplasm] + Phosphatidylglycerol (dihexadec-9-enoyl, n-C16:1) [extracellular] + Phosphate [cytoplasm]. Phosphatidylglycerol transport via ABC system (n-C16:1, periplasm), encoded by EROM_011250-t26_1-p1 or EROM_030140-t26_1-p1 or EROM_101120-t26_1-p1 or EROM_111080-t26_1-p1.
- ATP [cytoplasm] + H2O [cytoplasm] + Phosphatidylglycerophosphate (dihexadecanoyl, n-C16:0) [cytoplasm] → ADP [cytoplasm] + H+ [cytoplasm] + Phosphatidylglycerophosphate (dihexadecanoyl, n-C16:0) [extracellular] + Phosphate [cytoplasm]. Phosphatidylglycerophosphate transport via ABC system (n-C16:0, periplasm), encoded by EROM_011250-t26_1-p1 or EROM_030140-t26_1-p1 or EROM_101120-t26_1-p1 or EROM_111080-t26_1-p1.
- ATP [cytoplasm] + H2O [cytoplasm] + Phosphatidylglycerophosphate (dioctadec-11-enoyl, n-C18:1) [cytoplasm] → ADP [cytoplasm] + H+ [cytoplasm] + Phosphatidylglycerophosphate (dioctadec-11-enoyl, n-C18:1) [extracellular] + Phosphate [cytoplasm]. Phosphatidylglycerophosphate transport via ABC system (n-C18:1, periplasm), encoded by EROM_011250-t26_1-p1 or EROM_030140-t26_1-p1 or EROM_101120-t26_1-p1 or EROM_111080-t26_1-p1.
- ATP [cytoplasm] + Ethanesulfonate [extracellular] + H2O [cytoplasm] → ADP [cytoplasm] + Ethanesulfonate [cytoplasm] + H+ [cytoplasm] + Phosphate [cytoplasm]. Ethanesulfonate transport via ABC system (periplasm), encoded by EROM_051230-t26_1-p1 or EROM_111470-t26_1-p1.
- ATP [cytoplasm] + H2O [cytoplasm] + Phosphatidylserine (didodecanoyl, n-C12:0) [cytoplasm] → ADP [cytoplasm] + H+ [cytoplasm] + Phosphate [cytoplasm] + Phosphatidylserine (didodecanoyl, n-C12:0) [extracellular]. Phosphatidylserine transport via ABC system (n-C12:0, periplasm), encoded by EROM_011250-t26_1-p1.
- ATP [cytoplasm] + H2O [cytoplasm] + Phosphatidylserine (dihexadecanoyl, n-C16:0) [cytoplasm] → ADP [cytoplasm] + H+ [cytoplasm] + Phosphate [cytoplasm] + Phosphatidylserine (dihexadecanoyl, n-C16:0) [extracellular]. Phosphatidylserine transport via ABC system (n-C16:0, periplasm), encoded by EROM_011250-t26_1-p1.
- ATP [cytoplasm] + H2O [cytoplasm] + 1,2-ditetradecanoyl-sn-glycerol 3-phosphate [cytoplasm] → ADP [cytoplasm] + H+ [cytoplasm] + 1,2-ditetradecanoyl-sn-glycerol 3-phosphate [extracellular] + Phosphate [cytoplasm]. Phosphatidate transport via ABC system (n-C14:0, periplasm), encoded by EROM_011250-t26_1-p1 or EROM_030140-t26_1-p1 or EROM_101120-t26_1-p1 or EROM_111080-t26_1-p1.
- ATP [cytoplasm] + H2O [cytoplasm] + 1,2-dihexadecanoyl-sn-glycerol 3-phosphate [cytoplasm] → ADP [cytoplasm] + H+ [cytoplasm] + 1,2-dihexadecanoyl-sn-glycerol 3-phosphate [extracellular] + Phosphate [cytoplasm]. Phosphatidate transport via ABC system (n-C16:0, periplasm), encoded by EROM_011250-t26_1-p1 or EROM_030140-t26_1-p1 or EROM_101120-t26_1-p1 or EROM_111080-t26_1-p1.
- ATP [cytoplasm] + H2O [cytoplasm] + Phosphatidylserine (ditetradec-7-enoyl, n-C14:1) [cytoplasm] → ADP [cytoplasm] + H+ [cytoplasm] + Phosphate [cytoplasm] + Phosphatidylserine (ditetradec-7-enoyl, n-C14:1) [extracellular]. Phosphatidylserine transport via ABC system (n-C14:1, periplasm), encoded by EROM_011250-t26_1-p1.
- ATP [cytoplasm] + H2O [cytoplasm] + Phosphatidylserine (dihexadec-9-enoyl, n-C16:1) [cytoplasm] → ADP [cytoplasm] + H+ [cytoplasm] + Phosphate [cytoplasm] + Phosphatidylserine (dihexadec-9-enoyl, n-C16:1) [extracellular]. Phosphatidylserine transport via ABC system (n-C16:1, periplasm), encoded by EROM_011250-t26_1-p1.

Subsystem: Transport, Inner Membrane